# Sesquiterpenoid and triterpenoid biosynthesis - Rippkaea orientalis PCC 8802
KEGG pathway cyh00909
Organism: Rippkaea orientalis PCC 8802 (Prokaryotes > Bacteria > Cyanobacteriota > Rippkaea)
Derived from the reference map by orthology, which does not show that the pathway is active here.
Class: Metabolism > Metabolism of terpenoids and polyketides

Sesquiterpenoids (C15 terpenoids) are a group of terpenoids consisting of three isoprene units. They are derive from farnesyl diphosphate (FPP) and can be cyclized to produce various skeletal structures. Sesquiterpenoid biosynthesis begins with the loss of diphosphate from FPP under the action of sesquiterpene synthesis enzymes, generating an allylic cation that is highly susceptible to intramolecular attacks. Cyclization of the farnesyl cation may take place onto either of the remaining double bonds with the result that 6-, 10-, or 11-membered rings may be formed. Many sesquiterpenoids have been isolated from plants, fungi, marine organisms, and Streptomyces species. This map shows a few examples of acyclic and cyclic sesquiterpenoids.

Reactions
- trans,trans-Farnesyl diphosphate => Presqualene diphosphate. 2 trans,trans-Farnesyl diphosphate <=> Diphosphate + Presqualene diphosphate (R00702, EC 2.5.1.21). Catalysed by farnesyl-diphosphate farnesyltransferase: Cyan8802_0519.
- Presqualene diphosphate => Squalene. Presqualene diphosphate + NADPH + H+ <=> Diphosphate + Squalene + NADP+ (R02872, EC 2.5.1.21). Catalysed by farnesyl-diphosphate farnesyltransferase: Cyan8802_0519.
- Squalene <=> Diploptene (R07322, EC 5.4.99.17). Catalysed by squalene-hopene/tetraprenyl-beta-curcumene cyclase: Cyan8802_3254.
- Squalene => Diplopterol. Squalene + H2O <=> Diplopterol (R07323, EC 4.2.1.129). Catalysed by squalene-hopene/tetraprenyl-beta-curcumene cyclase: Cyan8802_3254.
